Propanoate metabolism in Sneathia sanguinegens
Subsystem of 40543.27 (emmamglass/ProbioticsAndWomensHealth), a genome-scale metabolic model of Sneathia sanguinegens. It holds 4 reactions and 6 genes.
The model file names no subsystems; reactions are grouped by the subsystem or pathway that their identifiers have in BiGG, VMH, KEGG or MetaCyc, so a group may be only a fragment of its pathway.
Identifiers like sns:VC03_05150 are KEGG genes, often of other species, which seem to stand in for this genome's matching genes.

1. ATP:propanoate phosphotransferase, EC 2.7.2.1, 2.7.2.15
   Propionate + ATP <=> Propionyl phosphate + ADP  (cytosol)
   Genes: sns:VC03_05150 or sns:VC03_05390

2. PTAALT-RXN, EC 2.3.1.-, 2.3.1.222, 2.3.1.8
   Propionyl-CoA + Phosphate <=> CoA + Propionyl phosphate  (cytosol)
   Genes: sns:VC03_05385

3. 2-Hydroxybutyrate:NAD+ oxidoreductase, EC 1.1.1.27
   2-Hydroxybutyrate + NAD <=> NADH + H+ + 2-Oxobutyrate  (cytosol)
   Genes: phar:NCTC13077_01270 or sns:VC03_02410

4. 2-Oxobutanoate formate lyase, EC 2.3.1.-, 2.3.1.54
   CoA + 2-Oxobutyrate <=> Formate + Propionyl-CoA  (cytosol)
   Genes: sns:VC03_02280

Genes: sns:VC03_05150, sns:VC03_05390, phar:NCTC13077_01270, sns:VC03_02410, sns:VC03_05385, sns:VC03_02280